Path2Models BMID000000142406: Glycolysis / Gluconeogenesis
Organism: Escherichia coli (strain ATCC 33849 / DSM 4235 / NCIB 12045 / K12 / DH1)
47 reactions and 88 genes.
The model assigns no subsystems; reactions are grouped by the KEGG pathway of their KEGG reaction, so a group may be only a fragment of its pathway. Arrows are two-way because the pipeline did not curate directions.

- D-fructofuranose 1,6-bisphosphate(4-) ⇌ D-glyceraldehyde 3-phosphate + glycerone phosphate in the intracellular. D-fructose-1,6-bisphosphate D-glyceraldehyde-3-phosphate-lyase (glycerone-phosphate-forming) (EC 4.1.2.13), encoded by EcDH1_0768 or EcDH1_1560 or MetaCyc_GJMW_579_MONOMER or MetaCyc_GJMW_782_MONOMER or MetaCyc_GJMW_1597_MONOMER or MetaCyc_GJMW_1598_MONOMER or MetaCyc_GJMW_1652_MONOMER or MetaCyc_GJMW_1914_MONOMER or MetaCyc_GJMW_2176_MONOMER or MetaCyc_GJMW_4049_MONOMER.
- H(+) + NADH(2-) + 3-phosphonato-D-glyceroyl phosphate(4-) ⇌ D-glyceraldehyde 3-phosphate + NAD(+) + phosphate in the intracellular. D-glyceraldehyde-3-phosphate:NAD+ oxidoreductase (phosphorylating) (EC 1.2.1.12, 1.2.1.13, 1.2.1.59), encoded by EcDH1_1863 or MetaCyc_GJMW_780_MONOMER.
- glycerone phosphate ⇌ D-glyceraldehyde 3-phosphate in the intracellular. D-glyceraldehyde-3-phosphate aldose-ketose-isomerase (EC 5.3.1.1), encoded by EcDH1_4066 or MetaCyc_GJMW_4164_MONOMER.
- H(+) + 3-phosphonato-D-glyceroyl phosphate(4-) + NADPH ⇌ NADP(+) + D-glyceraldehyde 3-phosphate + phosphate in the intracellular. D-glyceraldehyde-3-phosphate:NADP+ oxidoreductase (phosphorylating) (EC 1.2.1.13, 1.2.1.59), encoded by EcDH1_1863.
- 2 H(+) + 3-phospho-D-glycerate + 2 reduced ferredoxin ⇌ 2 oxidized ferredoxin + H2O + D-glyceraldehyde 3-phosphate in the intracellular. D-glyceraldehyde-3-phosphate:ferredoxin oxidoreductase (EC 1.2.7.5, 1.2.7.6), no gene assigned.
- H(+) + CO(2) + reduced ferredoxin + acetyl-CoA(4-) ⇌ CoA + oxidized ferredoxin + pyruvate in the intracellular. pyruvate:ferredoxin 2-oxidoreductase (CoA-acetylating) (EC 1.2.7.-, 1.2.7.1), encoded by EcDH1_0589 or EcDH1_2740 or EcDH1_2819 or EcDH1_3486 or EcDH1_3487 or EcDH1_3488 or EcDH1_4035 or EcDH1_2268.
- H(+) + H(+) + pyruvate + Thiamine diphosphate ⇌ CO(2) + 2-Hydroxyethyl-ThPP in the intracellular. pyruvate:thiamin diphosphate acetaldehydetransferase (decarboxylating) (EC 1.2.4.1, 2.2.1.6, 4.1.1.1), encoded by EcDH1_3488 or EcDH1_0032 or EcDH1_0033 or EcDH1_3521 or EcDH1_3522 or EcDH1_4207 or EcDH1_3486 or EcDH1_3487 or MetaCyc_GJMW_3566_MONOMER.
- H(+) + [Dihydrolipoyllysine-residue acetyltransferase] S-acetyldihydrolipoyllysine + Thiamine diphosphate ⇌ 2-Hydroxyethyl-ThPP + Enzyme N6-(lipoyl)lysine in the intracellular. R03270 (EC 1.2.4.1), encoded by EcDH1_3488 or EcDH1_3486 or EcDH1_3487.
- H(+) + NADH(2-) + Enzyme N6-(lipoyl)lysine ⇌ dihydrolipoylprotein + NAD(+) in the intracellular. enzyme N6-(dihydrolipoyl)lysine:NAD+ oxidoreductase (EC 1.8.1.4), encoded by EcDH1_3486 or EcDH1_2909 or EcDH1_2910 or EcDH1_3487 or EcDH1_3488.
- dihydrolipoylprotein + acetyl-CoA(4-) ⇌ CoA + [Dihydrolipoyllysine-residue acetyltransferase] S-acetyldihydrolipoyllysine in the intracellular. acetyl-CoA:enzyme N6-(dihydrolipoyl)lysine S-acetyltransferase (EC 2.3.1.12), encoded by EcDH1_3487 or EcDH1_3486 or EcDH1_3488.
- H(+) + NADH(2-) + acetaldehyde ⇌ ethanol + NAD(+) in the intracellular. ethanol:NAD+ oxidoreductase (EC 1.1.1.1, 1.1.1.6, 1.1.1.71, 1.1.1.78), encoded by EcDH1_0119 or EcDH1_2169 or EcDH1_2409 or EcDH1_3250 or EcDH1_1217 or MetaCyc_GJMW_2456_MONOMER.
- H(+) + NADPH + acetaldehyde ⇌ ethanol + NADP(+) in the intracellular. Ethanol:NADP+ oxidoreductase (EC 1.1.1.1, 1.1.1.184, 1.1.1.191, 1.1.1.2, 1.1.1.21, 1.1.1.215, 1.1.1.263, 1.1.1.265, 1.1.1.283, 1.1.1.71, 1.1.1.72, 1.1.1.79, 1.1.1.91), encoded by EcDH1_0119 or EcDH1_1217 or EcDH1_2169 or EcDH1_2409 or EcDH1_3250.
- 2 H(+) + 2 ferrocytochrome c + acetaldehyde ⇌ 2 ferricytochrome c + ethanol in the intracellular. ethanol:cytochrome c oxidoreductase (EC 1.1.2.8), encoded by EcDH1_0119 or EcDH1_1217 or EcDH1_2169 or EcDH1_2409 or EcDH1_3250.
- 2 H(+) + 2 a reduced cytochrome cL + acetaldehyde ⇌ ethanol + 2 Cytochrome cL in the intracellular. ethanol:cytochrome c oxidoreductase (EC 1.1.2.7), encoded by EcDH1_0119 or EcDH1_1217 or EcDH1_2169 or EcDH1_2409 or EcDH1_3250.
- H(+) + NADH(2-) + pyruvate ⇌ (S)-lactate + NAD(+) in the intracellular. (S)-Lactate:NAD+ oxidoreductase (EC 1.1.1.27), encoded by EcDH1_0100 or MetaCyc_GJMW_479_MONOMER.
- H2O + acetaldehyde + NAD(+) ⇌ 2 H(+) + NADH(2-) + acetate in the intracellular. Acetaldehyde:NAD+ oxidoreductase (EC 1.17.1.4, 1.2.1.18, 1.2.1.19, 1.2.1.21, 1.2.1.22, 1.2.1.24, 1.2.1.28, 1.2.1.3, 1.2.1.31, 1.2.1.32, 1.2.1.36, 1.2.1.39, 1.2.1.41, 1.2.1.46, 1.2.1.47, 1.2.1.48, 1.2.1.5, 1.2.1.69, 1.2.1.8, 1.5.1.12), no gene assigned.
- diphosphate(3-) + AMP + acetyl-CoA(4-) ⇌ CoA + acetate + ATP in the intracellular. Acetate:CoA ligase (AMP-forming) (EC 6.2.1.1), encoded by EcDH1_3923 or MetaCyc_GJMW_4009_MONOMER.
- CoA + acetate + ATP ⇌ acetyl-CoA(4-) + ADP + phosphate in the intracellular. Acetate:CoA ligase (ADP-forming) (EC 6.2.1.13), encoded by EcDH1_3923.
- CO(2) + ADP + phosphoenolpyruvate ⇌ ATP + oxaloacetate in the intracellular. ATP:oxaloacetate carboxy-lyase (transphosphorylating;phosphoenolpyruvate-forming) (EC 4.1.1.49), encoded by EcDH1_0310 or EcDH1_4030 or MetaCyc_GJMW_312_MONOMER.
- H(+) + oxaloacetate + GTP ⇌ CO(2) + GDP(2-) + phosphoenolpyruvate in the intracellular. GTP:oxaloacetate carboxy-lyase (adding GTP;phosphoenolpyruvate-forming) (EC 4.1.1.32), encoded by EcDH1_0310 or EcDH1_4030.
- H(+) + CO(2) + phosphoenolpyruvate + IDP ⇌ ITP(3-) + oxaloacetate in the intracellular. ITP:oxaloacetate carboxy-lyase (adding ITP; phosphoenolpyruvate-forming) (EC 4.1.1.32, 4.1.1.49), encoded by EcDH1_0310 or EcDH1_4030.
- pyruvate + ATP ⇌ H(+) + ADP + phosphoenolpyruvate in the intracellular. ATP:pyruvate 2-O-phosphotransferase (EC 2.7.1.40), encoded by EcDH1_1786 or EcDH1_1966 or EcDH1_1150 or EcDH1_1940 or MetaCyc_GJMW_1831_MONOMER or MetaCyc_GJMW_2011_MONOMER.
- H2O + phosphoenolpyruvate ⇌ 2-phospho-D-glycerate in the intracellular. 2-phospho-D-glycerate hydro-lyase (phosphoenolpyruvate-forming) (EC 4.2.1.11), encoded by EcDH1_0909 or MetaCyc_GJMW_929_MONOMER.
- 3-phospho-D-glycerate ⇌ 2-phospho-D-glycerate in the intracellular. 2-Phospho-D-glycerate 2,3-phosphomutase (EC 5.4.2.1, 5.4.2.4), encoded by EcDH1_0093 or EcDH1_2887 or EcDH1_3602 or MetaCyc_GJMW_1442_MONOMER or MetaCyc_GJMW_3680_MONOMER or MetaCyc_GJMW_94_MONOMER or MetaCyc_GJMW_2939_MONOMER.
- H(+) + D-fructofuranose 1,6-bisphosphate(4-) + ADP ⇌ ATP + beta-D-fructofuranose 6-phosphate(2-) in the intracellular. ATP:D-fructose-6-phosphate 1-phosphotransferase (EC 2.7.1.11), encoded by EcDH1_1919 or EcDH1_4069 or EcDH1_3762 or EcDH1_4060 or MetaCyc_GJMW_4167_MONOMER.
- H2O + D-fructofuranose 1,6-bisphosphate(4-) ⇌ beta-D-fructofuranose 6-phosphate(2-) + phosphate in the intracellular. D-Fructose-1,6-bisphosphate 1-phosphohydrolase (EC 3.1.3.11), encoded by EcDH1_3762 or EcDH1_4060 or EcDH1_1919 or EcDH1_4069 or MetaCyc_GJMW_777_MONOMER or MetaCyc_GJMW_4158_MONOMER.
- beta-D-fructofuranose 6-phosphate(2-) ⇌ alpha-D-glucose 6-phosphate(2-) in the intracellular. alpha-D-Glucose 6-phosphate ketol-isomerase (EC 5.3.1.9), encoded by EcDH1_3972 or MetaCyc_GJMW_4058_MONOMER.
- 2 H(+) + alpha-D-glucose 6-phosphate(2-) + Protein histidine ⇌ D-glucopyranose + Protein N(pi)-phospho-L-histidine in the intracellular. Protein-N(pai)-phosphohistidine:sugar N(pai)-phosphotransferase (EC 2.7.1.69), encoded by EcDH1_1244 or EcDH1_2021 or EcDH1_2546.
- 2 H(+) + arbutin 6-phosphate + Protein histidine ⇌ hydroquinone O-beta-D-glucopyranoside + Protein N(pi)-phospho-L-histidine in the intracellular. Protein-N(pai)-phosphohistidine:sugar N(pai)-phosphotransferase (EC 2.7.1.69), encoded by EcDH1_0974 or EcDH1_1244.
- 2 H(+) + salicin-6-phosphate + Protein histidine ⇌ salicin + Protein N(pi)-phospho-L-histidine in the intracellular. Protein-N(pai)-phosphohistidine:sugar N(pai)-phosphotransferase (EC 2.7.1.69), encoded by EcDH1_0974 or EcDH1_1244.
- alpha-D-glucose 6-phosphate(2-) ⇌ alpha-D-glucose 1-phosphate(2-) in the intracellular. alpha-D-Glucose 1-phosphate 1,6-phosphomutase (EC 5.4.2.10, 5.4.2.2, 5.4.2.5, 5.4.2.6, 5.4.2.8), encoded by EcDH1_2949 or MetaCyc_GJMW_3008_MONOMER.
- H2O + alpha-D-glucose 1-phosphate(2-) ⇌ phosphate + alpha-D-glucose in the intracellular. alpha-D-glucose-1-phosphate phosphohydrolase (EC 3.1.3.10), encoded by EcDH1_2640.
- beta-D-glucose ⇌ alpha-D-glucose in the intracellular. D-glucose 1-epimerase (EC 5.1.3.3), encoded by EcDH1_2886 or MetaCyc_GJMW_1153_MONOMER or MetaCyc_GJMW_1907_MONOMER or MetaCyc_GJMW_4205_MONOMER or MetaCyc_GJMW_2938_MONOMER.
- H(+) + alpha-D-glucose 6-phosphate(2-) + ADP ⇌ ATP + alpha-D-glucose in the intracellular. ATP:alpha-D-glucose 6-phosphotransferase (EC 2.7.1.1, 2.7.1.2), encoded by EcDH1_1269.
- H2O + alpha-D-glucose 6-phosphate(2-) ⇌ phosphate + alpha-D-glucose in the intracellular. alpha-D-Glucose 6-phosphate phosphohydrolase (EC 3.1.3.9), encoded by EcDH1_1269.
- an oligophosphate + alpha-D-glucose ⇌ an oligophosphate + alpha-D-glucose 6-phosphate(2-) in the intracellular. Polyphosphate:D-glucose 6-phosphotransferase (EC 2.7.1.63), encoded by EcDH1_1269.
- beta-D-glucose + an oligophosphate ⇌ an oligophosphate + beta-D-glucose 6-phosphate(2-) in the intracellular. Polyphosphate:D-glucose 6-phosphotransferase (EC 2.7.1.63), encoded by EcDH1_1269.
- beta-D-fructofuranose 6-phosphate(2-) ⇌ beta-D-glucose 6-phosphate(2-) in the intracellular. D-glucose-6-phosphate aldose-ketose-isomerase (EC 5.3.1.9), encoded by EcDH1_3972 or MetaCyc_GJMW_4058_MONOMER.
- H(+) + beta-D-glucose 6-phosphate(2-) + ADP ⇌ beta-D-glucose + ATP in the intracellular. ATP:beta-D-glucose 6-phosphotransferase (EC 2.7.1.1, 2.7.1.2), encoded by EcDH1_1269 or MetaCyc_GJMW_1304_MONOMER.
- H(+) + AMP + beta-D-glucose 6-phosphate(2-) ⇌ beta-D-glucose + ADP in the intracellular. ADP:D-glucose 6-phosphotransferase (EC 2.7.1.147), encoded by EcDH1_1269.
- alpha-D-glucose 6-phosphate(2-) ⇌ beta-D-glucose 6-phosphate(2-) in the intracellular. alpha-D-Glucose 6-phosphate ketol-isomerase (EC 5.1.3.15, 5.3.1.9), encoded by EcDH1_3972 or EcDH1_1862.
- H2O + arbutin 6-phosphate ⇌ hydroquinone + beta-D-glucose 6-phosphate(2-) in the intracellular. Arbutin 6-phosphate glucohydrolase (EC 3.2.1.86), encoded by EcDH1_0791 or EcDH1_0973 or EcDH1_1908 or EcDH1_4246.
- H2O + salicin-6-phosphate ⇌ salicyl alcohol + beta-D-glucose 6-phosphate(2-) in the intracellular. Salicin 6-phosphate glucohydrolase (EC 3.2.1.86), encoded by EcDH1_0791 or EcDH1_0973 or EcDH1_1908 or EcDH1_4246.
- H(+) + AMP + alpha-D-glucose 6-phosphate(2-) ⇌ ADP + alpha-D-glucose in the intracellular. ADP:D-glucose 6-phosphotransferase (EC 2.7.1.147), encoded by EcDH1_1269.
- alpha-D-glucose 1,6-bisphosphate(4-) + alpha-D-glucose ⇌ 2 alpha-D-glucose 1-phosphate(2-) in the intracellular. D-Glucose-1-phosphate:D-glucose-1-phosphate 6-phosphotransferase (EC 2.7.1.41), encoded by EcDH1_2640.
- H(+) + AMP + D-fructofuranose 1,6-bisphosphate(4-) ⇌ ADP + beta-D-fructofuranose 6-phosphate(2-) in the intracellular. ADP:D-fructose-6-phosphate 1-phosphotransferase (EC 2.7.1.146), encoded by EcDH1_1919 or EcDH1_3762 or EcDH1_4060 or EcDH1_4069.
- 3-phosphonato-D-glyceroyl phosphate(4-) + ADP ⇌ 3-phospho-D-glycerate + ATP in the intracellular. ATP:3-phospho-D-glycerate 1-phosphotransferase (EC 2.7.2.3), encoded by EcDH1_0767 or MetaCyc_GJMW_781_MONOMER.